AGORA2 Streptococcus agalactiae CCUG 37742: Geraniol degradation
Organism: Streptococcus agalactiae CCUG 37742
3 reactions and 5 genes.

- Water + Nicotinamide adenine dinucleotide + trans-Citral <-> Geranic acid + 2 proton + Nicotinamide adenine dinucleotide - reduced in the cytosol. geranial:NAD+ oxidoreductase, encoded by SAG0065_RS119490 or WP_000542446.1.
- 3-Hydroxy-5-methylhex-4-enoyl-CoA + Nicotinamide adenine dinucleotide <-> 5-Methyl-3-oxo-4-hexenoyl-CoA + proton + Nicotinamide adenine dinucleotide - reduced in the cytosol. 3-hydroxy-5-methylhex-4-enoyl-CoA:NAD+ oxidoreductase, encoded by SAG0065_RS117010.
- 3-Hydroxy-3-(4-methylpent-3-en-1-yl)glutaryl-CoA <-> 7-Methyl-3-oxo-6-octenoyl-CoA + Acetate in the cytosol. 3-hydroxy-3-(4-methylpent-3-en-1-yl)glutaryl-CoA acetate-lyase, encoded by SAG0065_RS119340 or WP_000654092.1.